Biosynthesis of vancomycin group antibiotics in Haemophilus ducreyi (strain 35000HP / ATCC 700724)
Subsystem of Path2Models BMID000000140586, a genome-scale metabolic model of Haemophilus ducreyi (strain 35000HP / ATCC 700724). It holds 1 reaction and 2 genes.
The model assigns no subsystems; reactions are grouped by the KEGG pathway of their KEGG reaction, so a group may be only a fragment of its pathway. Arrows are two-way because the pipeline did not curate directions.

1. dTDPglucose 4,6-hydro-lyase, EC 4.2.1.46
   H2O + dTDP-4-dehydro-6-deoxy-alpha-D-glucose ⇌ dTDP-alpha-D-glucose  (intracellular)
   Genes: HD0687 or MetaCyc_GH5F_629_MONOMER
   KEGG R06513